Nitrosomonas europaea ATCC 19718 (ModelSEED/ProjectNotebooks): Purine metabolism
Organism: Nitrosomonas europaea ATCC 19718
36 reactions and 26 genes.
The model file names no subsystems; reactions are grouped by the subsystem or pathway that their identifiers have in BiGG, VMH, KEGG or MetaCyc, so a group may be only a fragment of its pathway.

reaction | equation | compartment | EC | gene rule | PMID
rxn00790: 5-Phosphoribosylamine:pyrophosphate phosphoribosyltransferase | PRPP + L-Glutamine + H2O => PPi + L-Glutamate + 5-Phosphoribosylamine | cytosol | 2.4.2.14 | peg_677 | -
rxn02895: 5-Phospho-D-ribosylamine:glycine ligase (ADP-forming) | Glycine + 5-Phosphoribosylamine + ATP => ADP + Phosphate + GAR + H+ | cytosol | 6.3.4.13 | peg_850 | -
rxn03004: 10-Formyltetrahydrofolate:5'-phosphoribosylglycinamide | 10-Formyltetrahydrofolate + GAR <=> N-Formyl-GAR + Tetrahydrofolate + H+ | cytosol | 2.1.2.2 | peg_87 | -
rxn03137: 10-Formyltetrahydrofolate:5'-phosphoribosyl-5-amino-4- | AICAR + 10-Formyltetrahydrofolate <=> Tetrahydrofolate + FAICAR | cytosol | 2.1.2.3 | peg_849 | -
rxn00832: IMP 1,2-hydrolase (decyclizing) | IMP + H2O <=> FAICAR | cytosol | 2.1.2.3, 3.5.4.10 | peg_849 | -
rxn03084: 5'-Phosphoribosylformylglycinamide:L-glutamine amido-ligase | N-Formyl-GAR + L-Glutamine + H2O + ATP => L-Glutamate + 5'-Phosphoribosylformylglycinamidine + ADP + Phosphate + H+ | cytosol | 6.3.5.3 | peg_19 | -
rxn02937: 2-(Formamido)-N1-(5-phosphoribosyl)acetamidine cyclo-ligase | 5'-Phosphoribosylformylglycinamidine + ATP <=> AIR + ADP + Phosphate + H+ | cytosol | 6.3.3.1 | peg_88 | -
rxn00303: ATP:GTP 3'-pyrophosphotransferase | GTP + ATP <=> Guanosine 5'-triphosphate,3'-diphosphate + AMP | cytosol | 2.7.6.5 | peg_354 | -
rxn00515: ATP:nucleoside-diphosphate phosphatransferase | IDP + ATP <=> ADP + ITP | cytosol | 2.7.4.6 | peg_139 | -
rxn02938: 1-(5-Phospho-D-ribosyl)-5-amino-4-imidazolecarboxylate carboxy-lyase | H+ + 5'-Phosphoribosyl-4-carboxy-5-aminoimidazole => AIR + CO2 | cytosol | 4.1.1.21 | peg_840 and peg_841 | -
rxn00775: ADPribose ribophosphohydrolase | H2O + ADPribose => ribose-5-phosphate + AMP | cytosol | 3.6.1.-, 3.6.1.13, 3.6.1.21 | peg_2360 | -
rxn00379: ATP:sulfate adenylyltransferase | Sulfate + H+ + ATP <=> PPi + APS | cytosol | 2.7.7.4 | peg_829 and peg_830 | -
rxn00139: AMP:pyrophosphate phosphoribosyltransferase | Adenine + PRPP => PPi + AMP | cytosol | 2.4.2.7, 2.4.2.8 | peg_174 | -
rxn00834: IMP:NAD+ oxidoreductase | IMP + H2O + NAD <=> NADH + XMP + H+ | cytosol | 1.1.1.205 | peg_95 | -
rxn00917: Xanthosine-5'-phosphate:L-glutamine amido-ligase (AMP-forming) | XMP + L-Glutamine + H2O + ATP => PPi + L-Glutamate + GMP + AMP + H+ | cytosol | 6.3.5.2 | peg_94 | -
rxn00239: ATP:(d)GMP phosphotransferase | GMP + ATP <=> GDP + ADP | cytosol | 2.7.4.8 | peg_2155 | -
rxn00838: IMP:L-aspartate ligase (GDP-forming) | IMP + L-Aspartate + GTP => GDP + Phosphate + Adenylosuccinate + 2 H+ | cytosol | 6.3.4.4 | peg_1229 | -
rxn00800: N6-(1,2-Dicarboxyethyl)AMP AMP-lyase | Adenylosuccinate <=> Fumarate + AMP | cytosol | 4.3.2.2 | peg_1868 | -
rxn03136: 1-(5'-Phosphoribosyl)-5-amino-4-(N-succinocarboxamide)-imidazole | SAICAR <=> Fumarate + AICAR | cytosol | 4.3.2.2 | peg_1868 | -
rxn05233: Ribonucleotide reductase: GDP | GDP + trdrd => trdox + dGDP + H2O | cytosol | 1.17.4.1 | peg_2316 and peg_2315 | -
rxn01509: ATP:(d)GMP phosphotransferase | dGMP + ATP <=> dGDP + ADP | cytosol | 2.7.4.12, 2.7.4.8 | peg_2155 | -
rxn01353: ATP:nucleoside-diphosphate phosphatransferase | dGDP + ATP <=> dGTP + ADP | cytosol | 2.7.4.6 | peg_139 | -
rxn01352: dGTP triphosphohydrolase | dGTP + H2O <=> Triphosphate + Deoxyguanosine + H+ | cytosol | 3.1.5.1 | peg_1898 | -
rxn01444: ATP:deoxyguanosine 5'-phosphotransferase | Deoxyguanosine + ATP <=> ADP + dGMP | cytosol | 2.7.1.113 | peg_71 | -
rxn05231: Ribonucleotide reductase: ADP | ADP + trdrd => trdox + dADP + H2O | cytosol | 1.17.4.1 | peg_2316 and peg_2315 | -
rxn00839: ATP:nucleoside-diphosphate phosphatransferase | dADP + ATP <=> dATP + ADP | cytosol | 2.7.4.6 | peg_139 | -
rxn01127: ATP:AMP phosphotransferase | dAMP + ATP <=> dADP + ADP | cytosol | 2.7.4.11, 2.7.4.3 | peg_1854 | -
rxn01508: ATP:deoxyadenosine 5'-phosphotransferase | Deoxyadenosine + ATP <=> dAMP + ADP | cytosol | 2.7.1.76 | peg_71 | -
rxn00237: ATP:nucleoside-diphosphate phosphatransferase | GDP + ATP <=> GTP + ADP | cytosol | 2.7.4.6 | peg_139 | -
rxn00242: Guanosine-3',5'-bis(diphosphate) 3'-pyrophosphohydrolase | Guanosine 3',5'-bis(diphosphate) + H2O => PPi + GDP | cytosol | 3.1.7.2 | peg_354 | -
rxn03147: 1-(5-Phosphoribosyl)-5-amino-4-carboxyimidazole:L-aspartate ligase | L-Aspartate + 5'-Phosphoribosyl-4-carboxy-5-aminoimidazole + ATP => SAICAR + ADP + Phosphate + 2 H+ | cytosol | 6.3.2.6 | peg_839 | -
rxn00062: ATP phosphohydrolase (protein-secreting) | H2O + ATP => ADP + Phosphate + H+ | cytosol | 3.6.1.15, 3.6.1.3, 3.6.1.5 | none (spontaneous) | -
rxn00095: P1,P4-Bis(5'-nucleosyl)-tetraphosphate nucleotidebisphosphohydrolase | AppppA + H2O => 2 ADP | cytosol | 3.6.1.41 | peg_596 | -
rxn00097: ATP:AMP phosphotransferase | AMP + ATP <=> 2 ADP | cytosol | 2.7.4.3 | peg_1854 | -
rxn04457 | 5-Hydroxy-2-oxo-4-ureido-2,5-dihydro-1H-imidazole-5-carboxylate + H+ => CO2 + (R)-Allantoin | cytosol | - | none (spontaneous) | -
rxn04456 | 5-Hydroxy-2-oxo-4-ureido-2,5-dihydro-1H-imidazole-5-carboxylate + H+ => CO2 + (S)(+)-Allantoin_C4H6N4O3 | cytosol | 4.1.1.- | none (spontaneous) | -

Genes: peg_94, peg_677, peg_354, peg_139, peg_88, peg_840, peg_841, peg_2360, peg_71, peg_829, peg_830, peg_174, peg_87, peg_849, peg_95, peg_1229, peg_2316, peg_2315, peg_19, peg_1868, peg_2155, peg_1854, peg_1898, peg_850, peg_839, peg_596